Nitrogen metabolism in Homo sapiens
Subsystem of ecModel_batch (SysBioChalmers/EnzymeConstrained_humanModels), a genome-scale metabolic model of Homo sapiens. It holds 10 reactions and 4 genes.

- CO2 + H2O → pmet_HMR_5407 in the extracellular. (arm), encoded by CA12 or CA9 or NAE1 or CA13.
- pmet_HMR_5407 + 6.6138e-11 prot_O43570 → carbonate in the extracellular. (No1), encoded by CA12.
- carbonate → pmet_HMR_5407_REV in the extracellular. (reversible) (arm), encoded by CA12 or CA9 or NAE1 or CA13.
- 6.6138e-11 prot_O43570 + pmet_HMR_5407_REV → CO2 + H2O in the extracellular. (reversible) (No1), encoded by CA12.
- 6.6138e-11 prot_Q16790 + pmet_HMR_5407_REV → CO2 + H2O in the extracellular. (reversible) (No2), encoded by CA9.
- 6.6138e-11 prot_Q13564 + pmet_HMR_5407_REV → CO2 + H2O in the extracellular. (reversible) (No3), encoded by NAE1.
- 6.6138e-11 prot_Q8N1Q1 + pmet_HMR_5407_REV → CO2 + H2O in the extracellular. (reversible) (No4), encoded by CA13.
- pmet_HMR_5407 + 6.6138e-11 prot_Q16790 → carbonate in the extracellular. (No2), encoded by CA9.
- pmet_HMR_5407 + 6.6138e-11 prot_Q13564 → carbonate in the extracellular. (No3), encoded by NAE1.
- pmet_HMR_5407 + 6.6138e-11 prot_Q8N1Q1 → carbonate in the extracellular. (No4), encoded by CA13.

Genes: CA12, CA9, NAE1, CA13